One subsystem of FNEB7-bin-4 (celawson87/reverseEcology), a genome-scale metabolic model of an organism or community that the file does not name: 37 reactions and 36 genes.
The model file names no subsystems; reactions are grouped by the subsystem or pathway that their identifiers have in BiGG, VMH, KEGG or MetaCyc, so a group may be only a fragment of its pathway.

reaction | equation | compartment | EC | gene rule | PMID
ATP:CMP phosphotransferase | ATP + CMP + H+ <-> ADP + CDP | cytosol | 2.7.4.14, 2.7.4.25 | FNEB7-bin-4_CDS_4021 | -
2'-Deoxycytidine diphosphate:oxidized-thioredoxin 2'-oxidoreductase | CDP + trdrd -> H2O + dCDP + trdox | cytosol | 1.17.4.1 | FNEB7-bin-4_CDS_3415 or FNEB7-bin-4_CDS_3414 | -
ATP dCDP phosphotransferase | ATP + dCDP <-> ADP + dCTP | cytosol | 2.7.4.6 | FNEB7-bin-4_CDS_5078 | -
dCTP aminohydrolase | H2O + H+ + dCTP -> NH3 + dUTP | cytosol | 3.5.4.13 | FNEB7-bin-4_CDS_2977 | -
ATP dUDP phosphotransferase | ATP + dUDP <-> ADP + dUTP | cytosol | 2.7.4.6 | FNEB7-bin-4_CDS_5078 | -
dUTP nucleotidohydrolase | H2O + dUTP -> PPi + 2 H+ + dUMP | cytosol | 3.6.1.19, 3.6.1.23 | FNEB7-bin-4_CDS_4489 or FNEB7-bin-4_CDS_4371 | -
ATP:deoxyuridine 5'-phosphotransferase | ATP + Deoxyuridine <-> ADP + H+ + dUMP | cytosol | 2.7.1.21 | FNEB7-bin-4_CDS_4256 | -
dCTP aminohydrolase (dUMP-forming) | 2 H2O + dCTP <-> PPi + NH3 + H+ + dUMP | cytosol | 3.5.4.30 | FNEB7-bin-4_CDS_4306 | -
ATP dUMP phosphotransferase | ATP + H+ + dUMP <-> ADP + dUDP | cytosol | 2.7.4.4, 2.7.4.9 | FNEB7-bin-4_CDS_4430 | -
ATP dCMP phosphotransferase | ATP + H+ + dCMP <-> ADP + dCDP | cytosol | 2.7.4.14, 2.7.4.25 | FNEB7-bin-4_CDS_4021 | -
NADPH oxidized thioredoxin oxidoreductase | NADPH + H+ + trdox <-> NADP + trdrd | cytosol | 1.6.4.5, 1.8.1.9 | FNEB7-bin-4_CDS_2906 or FNEB7-bin-4_CDS_2713 or FNEB7-bin-4_CDS_2836 | -
2 Deoxyuridine 5 diphosphate oxidized thioredoxin 2 oxidoreductase | UDP + trdrd -> H2O + dUDP + trdox | cytosol | 1.17.4.1 | FNEB7-bin-4_CDS_3415 or FNEB7-bin-4_CDS_3414 | -
ATP CDP phosphotransferase | ATP + CDP <-> ADP + CTP | cytosol | 2.7.4.6 | FNEB7-bin-4_CDS_5078 | -
UTP:ammonia ligase(ADP-forming) | ATP + NH3 + UTP <-> ADP + Phosphate + CTP + 2 H+ | cytosol | 6.3.4.2 | FNEB7-bin-4_CDS_4013 or FNEB7-bin-4_CDS_4071 | -
CTP aminohydrolase | H2O + CTP + H+ -> NH3 + UTP | cytosol | 3.5.4.13 | FNEB7-bin-4_CDS_2977 | -
UTP L glutamine amido ligase ADP forming | H2O + ATP + L-Glutamine + UTP -> ADP + Phosphate + L-Glutamate + CTP + 2 H+ | cytosol | 6.3.4.2 | FNEB7-bin-4_CDS_4013 or FNEB7-bin-4_CDS_4071 | -
ATP UDP phosphotransferase | ATP + UDP <-> ADP + UTP | cytosol | 2.7.4.6 | FNEB7-bin-4_CDS_5078 | -
Cytosine aminohydrolase | H2O + H+ + Cytosine -> NH3 + Uracil | cytosol | 3.5.4.1 | FNEB7-bin-4_CDS_5193 | -
uracil hydro lyase adding D ribose 5 phosphatepseudouridine 5 phosphate forming | Uracil + ribose-5-phosphate -> H2O + Pseudouridine 5'-phosphate | cytosol | 3.2.-.-, 4.2.1.70 | (FNEB7-bin-4_CDS_4658 and FNEB7-bin-4_CDS_3197) or (FNEB7-bin-4_CDS_4019 and FNEB7-bin-4_CDS_3786) | -
UMP diphosphate phospho alpha D ribosyltransferase | Uracil + PRPP -> PPi + H+ + UMP | cytosol | 2.4.2.9 | (FNEB7-bin-4_CDS_2669 or FNEB7-bin-4_CDS_4437) and FNEB7-bin-4_CDS_4437 | -
ATP UMP phosphotransferase | ATP + H+ + UMP <-> ADP + UDP | cytosol | 2.7.4.14, 2.7.4.22, 2.7.4.4 | FNEB7-bin-4_CDS_3189 or FNEB7-bin-4_CDS_4430 | -
deoxyuridine:orthophosphate 2-deoxy-D-ribosyltransferase | Phosphate + Deoxyuridine <-> Uracil + deoxyribose-1-phosphate | cytosol | 2.4.2.1, 2.4.2.23, 2.4.2.3 | FNEB7-bin-4_CDS_4314 | -
thymidine phosphate deoxy alpha D ribosyltransferase | Phosphate + Thymidine <-> Thymine + deoxyribose-1-phosphate | cytosol | 2.4.2.2, 2.4.2.4 | FNEB7-bin-4_CDS_4307 | -
Orotidine 5 phosphate diphosphate phospho alpha D ribosyl transferase | PRPP + Orotate -> PPi + H+ + Orotidylic acid | cytosol | 2.4.2.10 | FNEB7-bin-4_CDS_3013 or FNEB7-bin-4_CDS_3039 | -
orotidine 5 phosphate carboxy lyase UMP forming | H+ + Orotidylic acid -> CO2 + UMP | cytosol | 4.1.1.23 | FNEB7-bin-4_CDS_4431 | -
(S)-Dihydroorotate amidohydrolase | H2O + S-Dihydroorotate <-> H+ + N-Carbamoyl-L-aspartate | cytosol | 3.5.2.3 | FNEB7-bin-4_CDS_4435 or FNEB7-bin-4_CDS_5121 | -
ITP:cytidine 5'-phosphotransferase | ITP + Cytidine <-> CMP + H+ + IDP | cytosol | 2.7.1.48 | FNEB7-bin-4_CDS_4021 | -
5-Methylcytosine aminohydrolase | H2O + H+ + 5-Methylcytosine -> NH3 + Thymine | cytosol | 3.5.4.1 | FNEB7-bin-4_CDS_5193 | -
hydrogen carbonate L glutamine amido ligase ADP forming carbamate phosphorylating | H2O + 2 ATP + L-Glutamine + H2CO3 -> 2 ADP + Phosphate + L-Glutamate + 2 H+ + Carbamoylphosphate | cytosol | 6.3.5.5 | FNEB7-bin-4_CDS_4432 and FNEB7-bin-4_CDS_4433 | -
Carbamoyl-phosphate:L-aspartate carbamoyltransferase | L-Aspartate + Carbamoylphosphate -> Phosphate + H+ + N-Carbamoyl-L-aspartate | cytosol | 2.1.3.2 | FNEB7-bin-4_CDS_4436 | -
ATP:thymidine 5'-phosphotransferase | ATP + Thymidine <-> ADP + H+ + dTMP | cytosol | 2.7.1.21 | FNEB7-bin-4_CDS_4256 | -
ATP:dTMP phosphotransferase | ATP + H+ + dTMP <-> ADP + dTDP | cytosol | 2.7.4.12, 2.7.4.13, 2.7.4.9 | FNEB7-bin-4_CDS_4269 | -
ATP dTDP phosphotransferase | ATP + dTDP <-> ADP + TTP | cytosol | 2.7.4.6 | FNEB7-bin-4_CDS_5078 | -
Deoxycytidine aminohydrolase | H2O + H+ + Deoxycytidine -> NH3 + Deoxyuridine | cytosol | 3.5.4.14, 3.5.4.5 | FNEB7-bin-4_CDS_4306 or FNEB7-bin-4_CDS_3251 | -
5,6-Dihydrouracil amidohydrolase | H2O + Hydrouracil -> H+ + 3-Ureidopropanoate | cytosol | 3.5.2.2 | FNEB7-bin-4_CDS_4982 | -
Cytidine aminohydrolase | H2O + H+ + Cytidine -> NH3 + Uridine | cytosol | 3.5.4.5 | FNEB7-bin-4_CDS_4306 or FNEB7-bin-4_CDS_3251 | -
5,6-Dihydrothymine amidohydrolase | H2O + Dihydrothymine -> H+ + 3-Ureidoisobutyrate | cytosol | 3.5.2.2 | FNEB7-bin-4_CDS_4982 | -

Genes: FNEB7-bin-4_CDS_4021, FNEB7-bin-4_CDS_5078, FNEB7-bin-4_CDS_4431, FNEB7-bin-4_CDS_5193, FNEB7-bin-4_CDS_3013, FNEB7-bin-4_CDS_3039, FNEB7-bin-4_CDS_4435, FNEB7-bin-4_CDS_5121, FNEB7-bin-4_CDS_4307, FNEB7-bin-4_CDS_4256, FNEB7-bin-4_CDS_4658, FNEB7-bin-4_CDS_3197, FNEB7-bin-4_CDS_4019, FNEB7-bin-4_CDS_3786, FNEB7-bin-4_CDS_2669, FNEB7-bin-4_CDS_4437, FNEB7-bin-4_CDS_4013, FNEB7-bin-4_CDS_4071, FNEB7-bin-4_CDS_4436, FNEB7-bin-4_CDS_2977, FNEB7-bin-4_CDS_4432, FNEB7-bin-4_CDS_4433, FNEB7-bin-4_CDS_4306, FNEB7-bin-4_CDS_4430, FNEB7-bin-4_CDS_3251, FNEB7-bin-4_CDS_4982, FNEB7-bin-4_CDS_3415, FNEB7-bin-4_CDS_3414, FNEB7-bin-4_CDS_3189, FNEB7-bin-4_CDS_4314, FNEB7-bin-4_CDS_4489, FNEB7-bin-4_CDS_4371, FNEB7-bin-4_CDS_4269, FNEB7-bin-4_CDS_2906, FNEB7-bin-4_CDS_2713, FNEB7-bin-4_CDS_2836

Subsystem: Pyrimidine metabolism